A KEGG organism pathway
Organism: Chlorobium phaeovibrioides (Prokaryotes > Bacteria > Chlorobiota > Chlorobium)
The steps and any description are KEGG's general ones. This genome's genes are matched to them by orthology.

Reaction sequence 1:
(1) Acetyl-[acyl-carrier protein] + Malonyl-[acyl-carrier protein] => Acetoacetyl-[acp]. Acetyl-[acyl-carrier protein] + Malonyl-[acyl-carrier protein] <=> Acetoacetyl-[acp] + CO2 + Acyl-carrier protein (R04355, EC 2.3.1.179). Catalysed by 3-oxoacyl-[acyl-carrier-protein] synthase II: Cvib_0196.
(2) Acetoacetyl-[acp] => (3R)-3-Hydroxybutanoyl-[acyl-carrier protein]. (3R)-3-Hydroxybutanoyl-[acyl-carrier protein] + NADP+ <=> Acetoacetyl-[acp] + NADPH + H+ (R04533, EC 1.1.1.100). Catalysed by 3-oxoacyl-[acyl-carrier protein] reductase: Cvib_0198.
(3) (3R)-3-Hydroxybutanoyl-[acyl-carrier protein] => But-2-enoyl-[acyl-carrier protein]. (3R)-3-Hydroxybutanoyl-[acyl-carrier protein] <=> But-2-enoyl-[acyl-carrier protein] + H2O (R04428, EC 4.2.1.59). Catalysed by UDP-3-O-[3-hydroxymyristoyl] N-acetylglucosamine deacetylase / 3-hydroxyacyl-[acyl-carrier-protein] dehydratase: Cvib_1429.
(4) But-2-enoyl-[acyl-carrier protein] => Butyryl-[acp]. Butyryl-[acp] + NAD+ <=> But-2-enoyl-[acyl-carrier protein] + NADH + H+ (R04429, EC 1.3.1.9). Catalysed by enoyl-[acyl-carrier protein] reductase I: Cvib_0506. Alternatively: Butyryl-[acp] + NADP+ <=> But-2-enoyl-[acyl-carrier protein] + NADPH + H+ (R04430, EC 1.3.1.10). Catalysed by enoyl-[acyl-carrier protein] reductase I: Cvib_0506.
(5) Butyryl-[acp] + Malonyl-[acyl-carrier protein] => 3-Oxohexanoyl-[acp]. Butyryl-[acp] + Malonyl-[acyl-carrier protein] <=> 3-Oxohexanoyl-[acp] + CO2 + Acyl-carrier protein (R04952, EC 2.3.1.179). Catalysed by 3-oxoacyl-[acyl-carrier-protein] synthase II: Cvib_0196.
(6) 3-Oxohexanoyl-[acp] => (3R)-3-Hydroxyhexanoyl-[acyl-carrier protein]. (3R)-3-Hydroxyhexanoyl-[acyl-carrier protein] + NADP+ <=> 3-Oxohexanoyl-[acp] + NADPH + H+ (R04953, EC 1.1.1.100). Catalysed by 3-oxoacyl-[acyl-carrier protein] reductase: Cvib_0198.
(7) (3R)-3-Hydroxyhexanoyl-[acyl-carrier protein] => trans-Hex-2-enoyl-[acp]. (3R)-3-Hydroxyhexanoyl-[acyl-carrier protein] <=> trans-Hex-2-enoyl-[acp] + H2O (R04954, EC 4.2.1.59). Catalysed by UDP-3-O-[3-hydroxymyristoyl] N-acetylglucosamine deacetylase / 3-hydroxyacyl-[acyl-carrier-protein] dehydratase: Cvib_1429.
(8) trans-Hex-2-enoyl-[acp] => Hexanoyl-[acp]. Hexanoyl-[acp] + NAD+ <=> trans-Hex-2-enoyl-[acp] + NADH + H+ (R04955, EC 1.3.1.9). Catalysed by enoyl-[acyl-carrier protein] reductase I: Cvib_0506. Alternatively: Hexanoyl-[acp] + NADP+ <=> trans-Hex-2-enoyl-[acp] + NADPH + H+ (R04956, EC 1.3.1.10). Catalysed by enoyl-[acyl-carrier protein] reductase I: Cvib_0506.
(9) Hexanoyl-[acp] + Malonyl-[acyl-carrier protein] => 3-Oxooctanoyl-[acp]. Hexanoyl-[acp] + Malonyl-[acyl-carrier protein] <=> 3-Oxooctanoyl-[acp] + CO2 + Acyl-carrier protein (R04957, EC 2.3.1.179). Catalysed by 3-oxoacyl-[acyl-carrier-protein] synthase II: Cvib_0196.
(10) 3-Oxooctanoyl-[acp] => (3R)-3-Hydroxyoctanoyl-[acyl-carrier protein]. (3R)-3-Hydroxyoctanoyl-[acyl-carrier protein] + NADP+ <=> 3-Oxooctanoyl-[acp] + NADPH + H+ (R04536, EC 1.1.1.100). Catalysed by 3-oxoacyl-[acyl-carrier protein] reductase: Cvib_0198.
(11) (3R)-3-Hydroxyoctanoyl-[acyl-carrier protein] => trans-Oct-2-enoyl-[acp]. (3R)-3-Hydroxyoctanoyl-[acyl-carrier protein] <=> trans-Oct-2-enoyl-[acp] + H2O (R04537, EC 4.2.1.59). Catalysed by UDP-3-O-[3-hydroxymyristoyl] N-acetylglucosamine deacetylase / 3-hydroxyacyl-[acyl-carrier-protein] dehydratase: Cvib_1429.
(12) trans-Oct-2-enoyl-[acp] => Octanoyl-[acp]. Octanoyl-[acp] + NAD+ <=> trans-Oct-2-enoyl-[acp] + NADH + H+ (R04958, EC 1.3.1.9). Catalysed by enoyl-[acyl-carrier protein] reductase I: Cvib_0506. Alternatively: Octanoyl-[acp] + NADP+ <=> trans-Oct-2-enoyl-[acp] + NADPH + H+ (R04959, EC 1.3.1.10). Catalysed by enoyl-[acyl-carrier protein] reductase I: Cvib_0506.
(13) Octanoyl-[acp] + Malonyl-[acyl-carrier protein] => 3-Oxodecanoyl-[acp]. Octanoyl-[acp] + Malonyl-[acyl-carrier protein] <=> 3-Oxodecanoyl-[acp] + CO2 + Acyl-carrier protein (R04960, EC 2.3.1.179). Catalysed by 3-oxoacyl-[acyl-carrier-protein] synthase II: Cvib_0196.
(14) 3-Oxodecanoyl-[acp] => (3R)-3-Hydroxydecanoyl-[acyl-carrier protein]. (3R)-3-Hydroxydecanoyl-[acyl-carrier protein] + NADP+ <=> 3-Oxodecanoyl-[acp] + NADPH (R04534, EC 1.1.1.100). Catalysed by 3-oxoacyl-[acyl-carrier protein] reductase: Cvib_0198.
(15) (3R)-3-Hydroxydecanoyl-[acyl-carrier protein] => trans-Dec-2-enoyl-[acp]. (3R)-3-Hydroxydecanoyl-[acyl-carrier protein] <=> trans-Dec-2-enoyl-[acp] + H2O (R04535, EC 4.2.1.59). Catalysed by UDP-3-O-[3-hydroxymyristoyl] N-acetylglucosamine deacetylase / 3-hydroxyacyl-[acyl-carrier-protein] dehydratase: Cvib_1429.
(16) trans-Dec-2-enoyl-[acp] => Decanoyl-[acp]. Decanoyl-[acp] + NAD+ <=> trans-Dec-2-enoyl-[acp] + NADH + H+ (R04961, EC 1.3.1.9). Catalysed by enoyl-[acyl-carrier protein] reductase I: Cvib_0506. Alternatively: Decanoyl-[acp] + NADP+ <=> trans-Dec-2-enoyl-[acp] + NADPH + H+ (R04962, EC 1.3.1.10). Catalysed by enoyl-[acyl-carrier protein] reductase I: Cvib_0506.
(17) Decanoyl-[acp] + Malonyl-[acyl-carrier protein] => 3-Oxododecanoyl-[acp]. Decanoyl-[acp] + Malonyl-[acyl-carrier protein] <=> 3-Oxododecanoyl-[acp] + CO2 + Acyl-carrier protein (R04963, EC 2.3.1.179). Catalysed by 3-oxoacyl-[acyl-carrier-protein] synthase II: Cvib_0196.
(18) 3-Oxododecanoyl-[acp] => (3R)-3-Hydroxydodecanoyl-[acyl-carrier protein]. (3R)-3-Hydroxydodecanoyl-[acyl-carrier protein] + NADP+ <=> 3-Oxododecanoyl-[acp] + NADPH + H+ (R04964, EC 1.1.1.100). Catalysed by 3-oxoacyl-[acyl-carrier protein] reductase: Cvib_0198.
(19) (3R)-3-Hydroxydodecanoyl-[acyl-carrier protein] => trans-Dodec-2-enoyl-[acp]. (3R)-3-Hydroxydodecanoyl-[acyl-carrier protein] <=> trans-Dodec-2-enoyl-[acp] + H2O (R04965, EC 4.2.1.59). Catalysed by UDP-3-O-[3-hydroxymyristoyl] N-acetylglucosamine deacetylase / 3-hydroxyacyl-[acyl-carrier-protein] dehydratase: Cvib_1429.
(20) trans-Dodec-2-enoyl-[acp] => Dodecanoyl-[acyl-carrier protein]. Dodecanoyl-[acyl-carrier protein] + NAD+ <=> trans-Dodec-2-enoyl-[acp] + NADH + H+ (R04724, EC 1.3.1.9). Catalysed by enoyl-[acyl-carrier protein] reductase I: Cvib_0506. Alternatively: Dodecanoyl-[acyl-carrier protein] + NADP+ <=> trans-Dodec-2-enoyl-[acp] + NADPH + H+ (R04725, EC 1.3.1.10). Catalysed by enoyl-[acyl-carrier protein] reductase I: Cvib_0506.
(21) Dodecanoyl-[acyl-carrier protein] + Malonyl-[acyl-carrier protein] => 3-Oxotetradecanoyl-[acp]. Dodecanoyl-[acyl-carrier protein] + Malonyl-[acyl-carrier protein] <=> 3-Oxotetradecanoyl-[acp] + CO2 + Acyl-carrier protein (R04726, EC 2.3.1.179). Catalysed by 3-oxoacyl-[acyl-carrier-protein] synthase II: Cvib_0196.
(22) 3-Oxotetradecanoyl-[acp] => (3R)-3-Hydroxytetradecanoyl-[acyl-carrier protein]. (3R)-3-Hydroxytetradecanoyl-[acyl-carrier protein] + NADP+ <=> 3-Oxotetradecanoyl-[acp] + NADPH + H+ (R04566, EC 1.1.1.100). Catalysed by 3-oxoacyl-[acyl-carrier protein] reductase: Cvib_0198.
(23) (3R)-3-Hydroxytetradecanoyl-[acyl-carrier protein] => trans-Tetradec-2-enoyl-[acp]. (3R)-3-Hydroxytetradecanoyl-[acyl-carrier protein] <=> trans-Tetradec-2-enoyl-[acp] + H2O (R04568, EC 4.2.1.59). Catalysed by UDP-3-O-[3-hydroxymyristoyl] N-acetylglucosamine deacetylase / 3-hydroxyacyl-[acyl-carrier-protein] dehydratase: Cvib_1429.
(24) trans-Tetradec-2-enoyl-[acp] => Tetradecanoyl-[acp]. Tetradecanoyl-[acp] + NAD+ <=> trans-Tetradec-2-enoyl-[acp] + NADH + H+ (R04966, EC 1.3.1.9). Catalysed by enoyl-[acyl-carrier protein] reductase I: Cvib_0506. Alternatively: Tetradecanoyl-[acp] + NADP+ <=> trans-Tetradec-2-enoyl-[acp] + NADPH + H+ (R04967, EC 1.3.1.10). Catalysed by enoyl-[acyl-carrier protein] reductase I: Cvib_0506.
(25) Tetradecanoyl-[acp] + Malonyl-[acyl-carrier protein] => 3-Oxohexadecanoyl-[acp]. Tetradecanoyl-[acp] + Malonyl-[acyl-carrier protein] <=> 3-Oxohexadecanoyl-[acp] + CO2 + Acyl-carrier protein (R04968, EC 2.3.1.179). Catalysed by 3-oxoacyl-[acyl-carrier-protein] synthase II: Cvib_0196.
(26) 3-Oxohexadecanoyl-[acp] => (3R)-3-Hydroxypalmitoyl-[acyl-carrier protein]. (3R)-3-Hydroxypalmitoyl-[acyl-carrier protein] + NADP+ <=> 3-Oxohexadecanoyl-[acp] + NADPH + H+ (R04543, EC 1.1.1.100). Catalysed by 3-oxoacyl-[acyl-carrier protein] reductase: Cvib_0198.
(27) (3R)-3-Hydroxypalmitoyl-[acyl-carrier protein] => trans-Hexadec-2-enoyl-[acp]. (3R)-3-Hydroxypalmitoyl-[acyl-carrier protein] <=> trans-Hexadec-2-enoyl-[acp] + H2O (R04544, EC 4.2.1.59). Catalysed by UDP-3-O-[3-hydroxymyristoyl] N-acetylglucosamine deacetylase / 3-hydroxyacyl-[acyl-carrier-protein] dehydratase: Cvib_1429.
(28) trans-Hexadec-2-enoyl-[acp] => Hexadecanoyl-[acp]. Hexadecanoyl-[acp] + NAD+ <=> trans-Hexadec-2-enoyl-[acp] + NADH + H+ (R04969, EC 1.3.1.9). Catalysed by enoyl-[acyl-carrier protein] reductase I: Cvib_0506. Alternatively: Hexadecanoyl-[acp] + NADP+ <=> trans-Hexadec-2-enoyl-[acp] + NADPH + H+ (R04970, EC 1.3.1.10). Catalysed by enoyl-[acyl-carrier protein] reductase I: Cvib_0506.

Reaction sequence 2 (genes listed for only part of it):
(1) Acetyl-CoA => Malonyl-CoA. ATP + Acetyl-CoA + HCO3- <=> ADP + Orthophosphate + Malonyl-CoA (R00742, EC 6.4.1.2). Catalysed by acetyl-CoA carboxylase, biotin carboxylase subunit: Cvib_1603; acetyl-CoA carboxylase carboxyl transferase subunit alpha: Cvib_1599; acetyl-CoA carboxylase carboxyl transferase subunit beta: Cvib_0422; acetyl-CoA carboxylase biotin carboxyl carrier protein: Cvib_1602.
(2) Malonyl-CoA => Malonyl-[acyl-carrier protein]. Malonyl-CoA + Acyl-carrier protein <=> CoA + Malonyl-[acyl-carrier protein] (R01626, EC 2.3.1.39). Catalysed by [acyl-carrier-protein] S-malonyltransferase: Cvib_0199.
(3) From the substrate of step 1: Acetyl-CoA => Acetyl-[acyl-carrier protein]. Reaction R01624. No gene is listed for this step.
(4) Acetyl-[acyl-carrier protein] + Malonyl-[acyl-carrier protein] => Acetoacetyl-[acp]. Reaction R04355 (Cvib_0196), as in step 1 of reaction sequence 1.
- Alternative to steps 3-4: Acetyl-CoA + Malonyl-[acyl-carrier protein] => Acetoacetyl-[acp]. Acetyl-CoA + Malonyl-[acyl-carrier protein] <=> Acetoacetyl-[acp] + CoA + CO2 (R10707, EC 2.3.1.180). Catalysed by 3-oxoacyl-[acyl-carrier-protein] synthase III: Cvib_0200.

Further reactions:
- Hexadecanoic acid => Palmitoyl-CoA. ATP + Hexadecanoic acid + CoA <=> AMP + Palmitoyl-CoA + Diphosphate (R01280, EC 6.2.1.3). Catalysed by long-chain-fatty-acid---CoA ligase: Cvib_0930.
- Hexadecanoyl-[acp] => 3-Oxostearoyl-[acp]. Hexadecanoyl-[acp] + Malonyl-[acyl-carrier protein] <=> 3-Oxostearoyl-[acp] + Acyl-carrier protein + CO2 (R07762, EC 2.3.1.179). Catalysed by 3-oxoacyl-[acyl-carrier-protein] synthase II: Cvib_0196.
- 3-Oxostearoyl-[acp] => (3R)-3-Hydroxyoctadecanoyl-[acyl-carrier protein]. 3-Oxostearoyl-[acp] + NADPH + H+ <=> (3R)-3-Hydroxyoctadecanoyl-[acyl-carrier protein] + NADP+ (R07763, EC 1.1.1.100). Catalysed by 3-oxoacyl-[acyl-carrier protein] reductase: Cvib_0198.
- (2E)-Octadecenoyl-[acp] => Octadecanoyl-[acyl-carrier protein]. (2E)-Octadecenoyl-[acp] + NADH + H+ <=> Octadecanoyl-[acyl-carrier protein] + NAD+ (R07765, EC 1.3.1.9). Catalysed by enoyl-[acyl-carrier protein] reductase I: Cvib_0506.

This pathway is Fatty acid metabolism - Chlorobium phaeovibrioides.
KEGG pathway pvi01212
Class: Pathway map

Modules complete in this genome:
- beta-Oxidation, acyl-CoA synthesis (M00086)
- Fatty acid biosynthesis, initiation (M00082)
- Fatty acid biosynthesis, elongation (M00083)
